One subsystem of Path2Models BMID000000140338, a genome-scale metabolic model of Flexistipes sinusarabici (strain DSM 4947 / MAS 10): 8 reactions and 7 genes.
The model assigns no subsystems; reactions are grouped by the KEGG pathway of their KEGG reaction, so a group may be only a fragment of its pathway. Arrows are two-way because the pipeline did not curate directions.

- acetate + L-cysteine zwitterion <=> O-acetyl-L-serine zwitterion + hydrogen sulfide in the intracellular. O3-acetyl-L-serine:hydrogen-sulfide 2-amino-2-carboxyethyltransferase (EC 2.5.1.47, 2.5.1.49, 2.5.1.65, 4.2.99.8), encoded by Flexsi_0612.
- CoA + O-acetyl-L-serine zwitterion <=> acetyl-CoA(4-) + L-serine in the intracellular. acetyl-CoA:L-serine O-acetyltransferase (EC 2.3.1.30), encoded by Flexsi_2108.
- H(+) + thioredoxin disulfide + adenosine 3',5'-bisphosphate + HSO(3)(-) <=> thioredoxin + 3'-phosphoadenosine-5'-phosphosulfate in the intracellular. adenosine 3',5'-bisphosphate,sulfite:oxidized-thioredoxin oxidoreductase (3'-phosphoadenosine-5'-phosphosulfate -forming) (EC 1.8.4.8), encoded by Flexsi_0578.
- H(+) + 3'-phosphoadenosine-5'-phosphosulfate + ADP <=> adenosine 5'-phosphosulfate + ATP in the intracellular. ATP:adenylylsulfate 3'-phosphotransferase (EC 2.7.1.25), encoded by Flexsi_0312 or Flexsi_0309 or Flexsi_2315.
- H(+) + ATP + sulfate <=> diphosphate(3-) + adenosine 5'-phosphosulfate in the intracellular. ATP:sulfate adenylyltransferase (EC 2.7.7.4), encoded by Flexsi_0310 or Flexsi_0312.
- H2O + 3'-phosphoadenosine-5'-phosphosulfate <=> adenosine 5'-phosphosulfate + phosphate in the intracellular. 3'-Phospho-5'-adenylyl sulfate 3'-phosphohydrolase (EC 3.1.3.7), encoded by Flexsi_0309 or Flexsi_2315 or Flexsi_0312.
- H(+) + sulfate + ADP <=> adenosine 5'-phosphosulfate + phosphate in the intracellular. ADP:sulfate adenylyltransferase (EC 2.7.7.5), encoded by Flexsi_0310 or Flexsi_0312.
- H2O + adenosine 5'-phosphosulfate <=> 2 H(+) + AMP + sulfate in the intracellular. Adenylylsulfate sulfohydrolase (EC 3.6.2.1), encoded by Flexsi_0310 or Flexsi_0312.

Genes: Flexsi_0310, Flexsi_0312, Flexsi_0309, Flexsi_2315, Flexsi_0612, Flexsi_2108, Flexsi_0578

Subsystem: Sulfur metabolism